Fatty acid oxidation in Cutibacterium acnes TypeIA2 P acn17
Subsystem of AGORA2 Cutibacterium acnes TypeIA2 P acn17, a genome-scale metabolic model of Cutibacterium acnes TypeIA2 P acn17, version 2.01. It holds 4 reactions and 7 genes.

- H2O + O-Acylcarnitine <=> R total + L-Carnitine + H+ in the cytosol. O-Acylcarnitine acylhydrolase, encoded by WP_002518421.1.
- Acetyl-CoA + ATP + Bicarbonate => ADP + H+ + Malonyl-CoA + phosphate in the cytosol. Acetyl Coenzyme A Carboxylase (EC 6.4.1.2), encoded by WP_002530409.1.
- acyl carrier protein + Malonyl-CoA <=> CoA + Malonyl-[acyl-carrier protein] in the cytosol. Malonyl Coenzyme A-Acp Transacylase (EC 2.3.1.85), encoded by TIA2EST22_RS04880 or TIA2EST22_RS11405.
- acyl carrier protein + Acetyl-CoA <=> Acetyl-ACP + CoA in the cytosol. Acetyl Coenzyme A Acp Transacylase (EC 2.3.1.38), encoded by (TIA2EST22_RS11465 or TIA2EST22_RS04865) and TIA2EST22_RS04875.